One subsystem of blankName (saracardoso/Metabolic_Models), a genome-scale metabolic model of Homo sapiens: 11 reactions and 8 genes.

1. MAR04064, EC 3.1.3.74
   H2O + pyridoxal-phosphate → Pi + pyridoxal  (cytosol)
   Genes: SH3BP1 or ENSG00000100101 or PHOSPHO2 or KLHL23 or PDXP
   Evidence: PMID 1322411, 14522954
   KEGG R00173; MetaNetX MNXR103368 Closed in the default model.

2. MAR04065, EC 2.7.1.35
   ATP + pyridoxal → ADP + H+ + pyridoxal-phosphate  (cytosol)
   Genes: PDXK
   Evidence: PMID 6088736
   KEGG R00174; MetaNetX MNXR103361

3. MAR04071, EC 1.1.3.12, 1.4.3.5
   H2O2 + pyridoxal → O2 + pyridoxine  (cytosol)
   Genes: PNPO
   Evidence: PMID 6088736, 9601034
   Rhea 15036, 15033; KEGG R01711; MetaNetX MNXR103363 Closed in the default model.

4. MAR04066, EC 2.7.1.35
   ATP + pyridoxine → ADP + H+ + pyridoxine-phosphate  (cytosol)
   Genes: PDXK
   Evidence: PMID 6088736
   KEGG R01909; MetaNetX MNXR103362

5. MAR04067, EC 1.4.3.5
   O2 + pyridoxine-phosphate → H2O2 + pyridoxal-phosphate  (cytosol)
   Genes: PNPO
   Evidence: PMID 6088736, 9601034
   KEGG R00278; MetaNetX MNXR102438

6. MAR08725, EC 3.1.3.74
   H2O + pyridoxine-phosphate → Pi + pyridoxine  (cytosol)
   Genes: PHOSPHO2 or PDXP
   KEGG R01911; MetaNetX MNXR102440

7. MAR08102, EC 1.2.3.1
   H2O + O2 + pyridoxal → 4-pyridoxate + H2O2  (cytosol)
   Genes: AOX1
   KEGG R01709; MetaNetX MNXR103360, MNXR107137

8. MAR04068, EC 2.7.1.35
   ATP + pyridoxamine → ADP + H+ + pyridoxamine-phosphate  (cytosol)
   Genes: PDXK
   Evidence: PMID 6088736
   KEGG R02493; MetaNetX MNXR103357

9. MAR04069, EC 1.4.3.5
   H2O + O2 + pyridoxamine-phosphate → H+ + H2O2 + NH3 + pyridoxal-phosphate  (cytosol)
   Genes: PNPO
   Evidence: PMID 6088736, 9601034
   KEGG R00277; MetaNetX MNXR103355

10. MAR08724, EC 3.1.3.74
   H2O + pyridoxamine-phosphate → Pi + pyridoxamine  (cytosol)
   Genes: PHOSPHO2 or PDXP
   KEGG R02494; MetaNetX MNXR100763

11. MAR04070, EC 1.4.3.5
   H2O + O2 + pyridoxamine → H+ + H2O2 + NH3 + pyridoxal  (cytosol)
   Genes: PNPO
   Evidence: PMID 6088736, 9601034
   KEGG R01710; MetaNetX MNXR103367 Closed in the default model.

Genes: SH3BP1, ENSG00000100101, PHOSPHO2, KLHL23, PDXP, PDXK, PNPO, AOX1

Subsystem: Vitamin B6 metabolism